Cardiolipin Biosynthesis CL(14:0/16:1(9Z)/16:0/18:0) (SMP0274522)

Organism: Mus musculus
Category: Metabolite Pathway / Metabolic

Description
Cardiolipin (CL) is an important component of the inner mitochondrial membrane where it constitutes about 20% of the total lipid composition. It is essential for the optimal function of numerous enzymes that are involved in mitochondrial energy metabolism (Wikipedia). Cardiolipin biosynthesis occurs mainly in the mitochondria, but there also exists an alternative synthesis route for CDP-diacylglycerol that takes place in the endoplasmic reticulum. This second route may supplement this pathway. All membrane-localized enzymes are coloured dark green in the image. First, dihydroxyacetone phosphate (or glycerone phosphate) from glycolysis is used by the cytosolic enzyme glycerol-3-phosphate dehydrogenase [NAD(+)] to synthesize sn-glycerol 3-phosphate. Second, the mitochondrial outer membrane enzyme glycerol-3-phosphate acyltransferase esterifies an acyl-group to the sn-1 position of sn-glycerol 3-phosphate to form 1-acyl-sn-glycerol 3-phosphate (lysophosphatidic acid or LPA). Third, the enzyme 1-acyl-sn-glycerol-3-phosphate acyltransferase converts LPA into phosphatidic acid (PA or 1,2-diacyl-sn-glycerol 3-phosphate) by esterifying an acyl-group to the sn-2 position of the glycerol backbone. PA is then transferred to the inner mitochondrial membrane to continue cardiolipin synthesis. Fourth, magnesium-dependent phosphatidate cytidylyltransferase catalyzes the conversion of PA into CDP-diacylglycerol. Fifth, CDP-diacylglycerol--glycerol-3-phosphate 3-phosphatidyltransferase synthesizes phosphatidylglycerophosphate (PGP). Sixth, phosphatidylglycerophosphatase and protein-tyrosine phosphatase dephosphorylates PGP to form phosphatidylglycerol (PG). Last, cardiolipin synthase catalyzes the synthesis of cardiolipin by transferring a phosphatidyl group from a second CDP-diacylglycerol to PG. It requires a divalent metal cation cofactor.

References
PMID 3027100, PMID 3755721, PMID 3015943, PMID 1721057, PMID 16682971, PMID 16141072